Nucleotide metabolism - Sulfitobacter sp. OXR-159
KEGG pathway sulq01232
Organism: Sulfitobacter sp. OXR-159 (Prokaryotes > Bacteria > Alphaproteobacteria > Sulfitobacter)
The steps and any description are KEGG's general ones. This genome's genes are matched to them by orthology.
Only part of this genome's gene assignments is listed here.
Class: Pathway map

[Deoxyribonucleotide biosynthesis, ADP/GDP/CDP/UDP => dATP/dGTP/dCTP/dUTP (module M00053, partly present)]
1. ADP => dADP. Reaction R02017.
2. dADP <=> dATP. ATP + dADP <=> ADP + dATP (R01137, EC 2.7.4.6). Catalysed by nucleoside-diphosphate kinase: ndk (T8A63_09340).
3. New starting compound: GDP => dGDP. Reaction R02019.
4. dGDP <=> dGTP. ATP + dGDP <=> ADP + dGTP (R01857, EC 2.7.4.6). Catalysed by nucleoside-diphosphate kinase: ndk.
5. New starting compound: CDP => dCDP. Reaction R02024.
6. dCDP <=> dCTP. ATP + dCDP <=> ADP + dCTP (R02326, EC 2.7.4.6). Catalysed by nucleoside-diphosphate kinase: ndk.
7. New starting compound: UDP <=> dUDP. Reaction R02018.
8. dUDP <=> dUTP. ATP + dUDP <=> ADP + dUTP (R02331, EC 2.7.4.6). Catalysed by nucleoside-diphosphate kinase: ndk.

[Guanine ribonucleotide biosynthesis, IMP => GDP,GTP (module M00050, partly present)]
1. IMP => Xanthosine 5'-phosphate. Reaction R01130.
2. Xanthosine 5'-phosphate => GMP. ATP + Xanthosine 5'-phosphate + Ammonia <=> AMP + Diphosphate + GMP (R01230, EC 6.3.5.2). Catalysed by GMP synthase (glutamine-hydrolysing): guaA (T8A63_07965). Alternatively: ATP + Xanthosine 5'-phosphate + L-Glutamine + H2O <=> AMP + Diphosphate + GMP + L-Glutamate (R01231, EC 6.3.5.2). Catalysed by GMP synthase (glutamine-hydrolysing): guaA.
3. GMP <=> GDP. Reaction R00332.
4. GDP <=> GTP. ATP + GDP <=> ADP + GTP (R00330, EC 2.7.4.6). Catalysed by nucleoside-diphosphate kinase: ndk.

[Pyrimidine ribonucleotide biosynthesis, UMP => UDP/UTP,CDP/CTP (module M00052, partly present)]
1. UMP <=> UDP. ATP + UMP <=> ADP + UDP (R00158, EC 2.7.4.22). Catalysed by uridylate kinase: pyrH (T8A63_07755).
2. UDP <=> UTP. ATP + UDP <=> ADP + UTP (R00156, EC 2.7.4.6). Catalysed by nucleoside-diphosphate kinase: ndk.
3. UTP => CTP. Reaction R00571 or R00573.
4. CTP <=> CDP. ATP + CDP <=> ADP + CTP (R00570, EC 2.7.4.6). Catalysed by nucleoside-diphosphate kinase: ndk.

[Adenine ribonucleotide biosynthesis, IMP => ADP,ATP (module M00049, partly present)]
1. IMP => N6-(1,2-Dicarboxyethyl)-AMP. Reaction R01135.
2. N6-(1,2-Dicarboxyethyl)-AMP => AMP. N6-(1,2-Dicarboxyethyl)-AMP <=> Fumarate + AMP (R01083, EC 4.3.2.2). Catalysed by adenylosuccinate lyase: purB (T8A63_11815).
3. AMP <=> ADP. Reaction R00127 or R00333.
4. ADP <=> ATP. ATP + NDP <=> ADP + Nucleoside triphosphate (R00331, EC 2.7.4.6). Catalysed by nucleoside-diphosphate kinase: ndk.

[Further reactions]
  dTMP => dTDP. ATP + dTMP <=> ADP + dTDP (R02094, EC 2.7.4.9). Catalysed by dTMP kinase: tmk (T8A63_11455).
  dTDP <=> dTTP. ATP + dTDP <=> ADP + dTTP (R02093, EC 2.7.4.6). Catalysed by nucleoside-diphosphate kinase: ndk.
  Inosine <=> Hypoxanthine. Inosine + Orthophosphate <=> Hypoxanthine + alpha-D-Ribose 1-phosphate (R01863, EC 2.4.2.1). Catalysed by purine-nucleoside phosphorylase: deoD (T8A63_13745).
  Guanosine <=> Guanine. Guanosine + Orthophosphate <=> Guanine + alpha-D-Ribose 1-phosphate (R02147, EC 2.4.2.1). Catalysed by purine-nucleoside phosphorylase: deoD.
  Adenine => Hypoxanthine. Adenine + H2O <=> Hypoxanthine + Ammonia (R01244, EC 3.5.4.2). Catalysed by adenine deaminase: ade (T8A63_01125).
  Hypoxanthine => IMP. IMP + Diphosphate <=> Hypoxanthine + 5-Phospho-alpha-D-ribose 1-diphosphate (R01132, EC 2.4.2.8). Catalysed by hypoxanthine phosphoribosyltransferase: hpt (T8A63_08020).
  Deoxyguanosine <=> Guanine. Deoxyguanosine + Orthophosphate <=> Guanine + 2-Deoxy-D-ribose 1-phosphate (R01969, EC 2.4.2.1). Catalysed by purine-nucleoside phosphorylase: deoD.
  Guanine => GMP. GMP + Diphosphate <=> Guanine + 5-Phospho-alpha-D-ribose 1-diphosphate (R01229, EC 2.4.2.22, 2.4.2.8). Catalysed by hypoxanthine phosphoribosyltransferase: hpt; xanthine phosphoribosyltransferase: gpt (T8A63_09855).
  Uracil => UMP. UMP + Diphosphate <=> Uracil + 5-Phospho-alpha-D-ribose 1-diphosphate (R00966, EC 2.4.2.9). Catalysed by uracil phosphoribosyltransferase: upp (T8A63_03660).
  dUMP => dUDP. ATP + dUMP <=> ADP + dUDP (R02098, EC 2.7.4.9). Catalysed by dTMP kinase: tmk.
  dTTP => dTMP. dTTP + H2O <=> dTMP + Diphosphate (R11323, EC 3.6.1.9). Catalysed by nucleoside triphosphate diphosphatase: mazG (T8A63_09445).
  Adenosine <=> Adenine. Adenosine + Orthophosphate <=> Adenine + alpha-D-Ribose 1-phosphate (R01561, EC 2.4.2.1). Catalysed by purine-nucleoside phosphorylase: deoD.
  Xanthine => Xanthosine 5'-phosphate. Xanthosine 5'-phosphate + Diphosphate <=> Xanthine + 5-Phospho-alpha-D-ribose 1-diphosphate (R02142, EC 2.4.2.22, 2.4.2.8). Catalysed by hypoxanthine phosphoribosyltransferase: hpt; xanthine phosphoribosyltransferase: gpt.
  Xanthosine <=> Xanthine. Xanthosine + Orthophosphate <=> Xanthine + alpha-D-Ribose 1-phosphate (R02297, EC 2.4.2.1). Catalysed by purine-nucleoside phosphorylase: deoD.
  ATP => AMP. ATP + H2O <=> AMP + Diphosphate (R00087, EC 3.6.1.9). Catalysed by nucleoside triphosphate diphosphatase: mazG.
  GTP => GMP. GTP + H2O <=> GMP + Diphosphate (R00426, EC 3.6.1.9). Catalysed by nucleoside triphosphate diphosphatase: mazG.
  UTP => UMP. UTP + H2O <=> UMP + Diphosphate (R00662, EC 3.6.1.9). Catalysed by nucleoside triphosphate diphosphatase: mazG.
  CTP => CMP. CTP + H2O <=> CMP + Diphosphate (R00515, EC 3.6.1.9). Catalysed by nucleoside triphosphate diphosphatase: mazG.
  dIDP <=> dITP. ATP + dIDP <=> ADP + dITP (R03530, EC 2.7.4.6). Catalysed by nucleoside-diphosphate kinase: ndk.
  Deoxyinosine <=> Hypoxanthine. Deoxyinosine + Orthophosphate <=> Hypoxanthine + 2-Deoxy-D-ribose 1-phosphate (R02748, EC 2.4.2.1). Catalysed by purine-nucleoside phosphorylase: deoD.
  IDP <=> ITP. ATP + IDP <=> ADP + ITP (R00722, EC 2.7.4.6). Catalysed by nucleoside-diphosphate kinase: ndk.
  Deoxyadenosine <=> Adenine. Deoxyadenosine + Orthophosphate <=> Adenine + 2-Deoxy-D-ribose 1-phosphate (R02557, EC 2.4.2.1). Catalysed by purine-nucleoside phosphorylase: deoD.
